# Metabolic pathways - Deinococcus radiophilus (part 5 of 6)
KEGG pathway drd01100
Organism: Deinococcus radiophilus (Prokaryotes > Bacteria > Deinococcota > Deinococcus)
The steps and any description are KEGG's general ones. This genome's genes are matched to them by orthology.

## Further reactions
* Glyoxylate <=> Glycolate. Glycolate + Acceptor <=> Glyoxylate + Reduced acceptor (R00476, EC 1.1.99.14). Catalysed by glycolate dehydrogenase FAD-linked subunit: LMT64_11820; glycolate dehydrogenase iron-sulfur subunit: glcF.
* Pyridoxine <=> Pyridoxine phosphate. ATP + Pyridoxine <=> ADP + Pyridoxine phosphate (R01909, EC 2.7.1.35). Catalysed by pyridoxine kinase: pdxY (LMT64_09625).
* Glycine <=> L-2-Amino-3-oxobutanoic acid. Acetyl-CoA + Glycine <=> CoA + L-2-Amino-3-oxobutanoic acid (R00371, EC 2.3.1.29). Catalysed by glycine C-acetyltransferase: LMT64_09725.
* L-Threonine <=> L-2-Amino-3-oxobutanoic acid. L-Threonine + NAD+ <=> L-2-Amino-3-oxobutanoic acid + NADH + H+ (R01465, EC 1.1.1.103). Catalysed by threonine 3-dehydrogenase: tdh (LMT64_02450).
* Acetate <=> Acetyl adenylate. ATP + Acetate <=> Diphosphate + Acetyl adenylate (R00316, EC 6.2.1.1). Catalysed by acetyl-CoA synthetase: acs, LMT64_02425, LMT64_06260.
* Acetyl adenylate <=> Acetyl-CoA. Acetyl adenylate + CoA <=> AMP + Acetyl-CoA (R00236, EC 6.2.1.1). Catalysed by acetyl-CoA synthetase: acs, LMT64_02425, LMT64_06260.
* Pyruvate <=> (R)-Lactate. (R)-Lactate + 2 Ferricytochrome c <=> Pyruvate + 2 Ferrocytochrome c + 2 H+ (R00197, EC 1.1.2.4). Catalysed by D-lactate dehydrogenase (cytochrome): LMT64_00825.
* Acetyl phosphate <=> Acetate. Acetyl phosphate + H2O <=> Acetate + Orthophosphate (R00317, EC 3.6.1.7). Catalysed by acylphosphatase: LMT64_01640.
* Pyruvate <=> Acetyl-CoA. Pyruvate + CoA + NAD+ <=> Acetyl-CoA + CO2 + NADH + H+ (R00209, EC 1.2.1.104). Catalysed by pyruvate dehydrogenase E1 component subunit alpha: pdhA (LMT64_10410); pyruvate dehydrogenase E1 component subunit beta: LMT64_10415; pyruvate dehydrogenase E1 component: aceE (LMT64_05835); dihydrolipoyl dehydrogenase: lpdA; pyruvate dehydrogenase E2 component (dihydrolipoyllysine-residue acetyltransferase): aceF (LMT64_05830).
* Pyruvate <=> (S)-Lactate. (S)-Lactate + NAD+ <=> Pyruvate + NADH + H+ (R00703, EC 1.1.1.27). Catalysed by L-lactate dehydrogenase: LMT64_09955.
* Pyruvate <=> L-Cysteine. L-Cysteine + H2O <=> Hydrogen sulfide + Pyruvate + Ammonia (R00782, EC 4.4.1.13). Catalysed by cysteine-S-conjugate beta-lyase: LMT64_04180.
* L-Cystine <=> Thiocysteine. L-Cystine + H2O <=> Pyruvate + Ammonia + Thiocysteine (R02408, EC 4.4.1.13). Catalysed by cysteine-S-conjugate beta-lyase: LMT64_04180.
* D-Alanine <=> D-Alanyl-D-alanine. ATP + 2 D-Alanine <=> ADP + Orthophosphate + D-Alanyl-D-alanine (R01150, EC 6.3.2.4). Catalysed by D-alanine-D-alanine ligase: LMT64_06165.
* Pyruvate <=> Mercaptopyruvate. Mercaptopyruvate + Thioredoxin <=> Hydrogen sulfide + Pyruvate + Thioredoxin disulfide (R03105, EC 2.8.1.2). Catalysed by thiosulfate/3-mercaptopyruvate sulfurtransferase: LMT64_07675, LMT64_09610.
* L-Cysteine + [Enzyme]-cysteine <=> [Enzyme]-S-sulfanylcysteine. [Enzyme]-cysteine + L-Cysteine <=> [Enzyme]-S-sulfanylcysteine + L-Alanine (R07460, EC 2.8.1.7). Catalysed by cysteine desulfurase: LMT64_02635.
* Phosphoenolpyruvate <=> Pyruvate. Nucleoside triphosphate + Pyruvate <=> NDP + Phosphoenolpyruvate (R02320, EC 2.7.1.40). Catalysed by pyruvate kinase: LMT64_01300, pyk.
* Oxaloacetate <=> L-Aspartate. L-Aspartate + H2O + Oxygen <=> Oxaloacetate + Ammonia + Hydrogen peroxide (R00357, EC 1.4.3.16). Catalysed by L-aspartate oxidase: LMT64_09670.
* 2-Oxoglutarate <=> Succinyl-CoA. 2-Oxoglutarate + CoA + NAD+ <=> Succinyl-CoA + CO2 + NADH + H+ (R08549, EC 1.2.1.105). Catalysed by 2-oxoglutarate dehydrogenase E1 component: LMT64_08140; dihydrolipoyl dehydrogenase: lpdA; 2-oxoglutarate dehydrogenase E2 component (dihydrolipoamide succinyltransferase): odhB.
* D-Glutamate <=> D-Glutamine. D-Glutamine + H2O <=> D-Glutamate + Ammonia (R01579, EC 3.5.1.2). Catalysed by phosphoribosylformylglycinamidine synthase subunit PurQ / glutaminase: purQ.
* Succinate semialdehyde <=> 2,4-Dihydroxyhept-2-enedioate. Succinate semialdehyde + Pyruvate <=> 2,4-Dihydroxyhept-2-enedioate (R01647, EC 4.1.2.52). Catalysed by 4-hydroxy-2-oxoheptanedioate aldolase: hpaI (LMT64_10895).
* 4-Hydroxybutanoic acid <=> 4-Hydroxybutyryl-CoA. 4-Hydroxybutanoic acid + Acetyl-CoA <=> 4-Hydroxybutyryl-CoA + Acetate (R05336, EC 2.8.3.-). Catalysed by 4-hydroxybutyrate CoA-transferase: LMT64_11090.
* 2-Hydroxy-6-oxoocta-2,4,7-trienoate <=> 3-Vinylcatechol. 3-Vinylcatechol + Oxygen <=> 2-Hydroxy-6-oxoocta-2,4,7-trienoate (R05404, EC 1.13.11.2). Catalysed by catechol 2,3-dioxygenase: LMT64_03085.
* 2-Methylpropanoyl-CoA <=> 2-Methylprop-2-enoyl-CoA. 2-Methylpropanoyl-CoA + Acceptor <=> 2-Methylprop-2-enoyl-CoA + Reduced acceptor (R02661, EC 1.3.8.7). Catalysed by acyl-CoA dehydrogenase: LMT64_05095.
* (S)-3-Hydroxyisobutyrate <=> (S)-Methylmalonate semialdehyde. (S)-3-Hydroxyisobutyrate + NAD+ <=> (S)-Methylmalonate semialdehyde + NADH + H+ (R05066, EC 1.1.1.31). Catalysed by 3-hydroxyisobutyrate dehydrogenase: LMT64_04445.
* 2-Methylpropanoyl-CoA <=> [Dihydrolipoyllysine-residue (2-methylpropanoyl)transferase] S-(2-methylpropanoyl)dihydrolipoyllysine. 2-Methylpropanoyl-CoA + Enzyme N6-(dihydrolipoyl)lysine <=> CoA + [Dihydrolipoyllysine-residue (2-methylpropanoyl)transferase] S-(2-methylpropanoyl)dihydrolipoyllysine (R02662, EC 2.3.1.168). Catalysed by 2-oxoisovalerate dehydrogenase E2 component (dihydrolipoyl transacylase): LMT64_09995.
* 2-Phenylacetamide <=> Phenylacetic acid. 2-Phenylacetamide + H2O <=> Phenylacetic acid + Ammonia (R02540, EC 3.5.1.4). Catalysed by amidase: LMT64_04755, LMT64_04985.
* 4-Hydroxyphenylacetate <=> 3,4-Dihydroxyphenylacetate. 4-Hydroxyphenylacetate + Oxygen + NADH + H+ <=> 3,4-Dihydroxyphenylacetate + NAD+ + H2O (R02698, EC 1.14.14.9). Catalysed by 4-hydroxyphenylacetate 3-monooxygenase: hpaB (LMT64_12510).
* Mandelonitrile <=> Prunasin. Prunasin + H2O <=> Mandelonitrile + D-Glucose (R02558, EC 3.2.1.21). Catalysed by beta-glucosidase: LMT64_11650.
* Prunasin <=> Amygdalin. Prunasin + D-Glucose <=> Amygdalin + H2O (R02985, EC 3.2.1.21). Catalysed by beta-glucosidase: LMT64_11650.
* Quercetin <=> Isoquercitrin. Isoquercitrin + H2O <=> Quercetin + beta-D-Glucose (R13065, EC 3.2.1.21). Catalysed by beta-glucosidase: LMT64_11650.
* Itaconate <=> Itaconyl-CoA. ATP + Itaconate + CoA <=> ADP + Orthophosphate + Itaconyl-CoA (R02404, EC 6.2.1.5). Catalysed by succinyl-CoA synthetase alpha subunit: sucD; succinyl-CoA synthetase beta subunit: sucC.
* Glycerone phosphate <=> Methylglyoxal. Glycerone phosphate <=> Methylglyoxal + Orthophosphate (R01016, EC 4.2.3.3). Catalysed by methylglyoxal synthase: mgsA (LMT64_06435).
* GTP <=> Guanosine 3'-diphosphate 5'-triphosphate. ATP + GTP <=> AMP + Guanosine 3'-diphosphate 5'-triphosphate (R00429, EC 2.7.6.5). Catalysed by GTP diphosphokinase / guanosine-3',5'-bis(diphosphate) 3'-diphosphatase: LMT64_02200.
* Guanosine 3'-diphosphate 5'-triphosphate <=> Guanosine 3',5'-bis(diphosphate). Guanosine 3'-diphosphate 5'-triphosphate + H2O <=> Guanosine 3',5'-bis(diphosphate) + Orthophosphate (R03409, EC 3.6.1.11, 3.6.1.40). Catalysed by exopolyphosphatase / guanosine-5'-triphosphate,3'-diphosphate pyrophosphatase: LMT64_09405.
* Guanosine 3',5'-bis(diphosphate) <=> GDP. Guanosine 3',5'-bis(diphosphate) + H2O <=> GDP + Diphosphate (R00336, EC 3.1.7.2). Catalysed by GTP diphosphokinase / guanosine-3',5'-bis(diphosphate) 3'-diphosphatase: LMT64_02200.
* GDP <=> GTP. GTP + Pyruvate <=> GDP + Phosphoenolpyruvate (R00430, EC 2.7.1.40). Catalysed by pyruvate kinase: LMT64_01300, pyk.
* Guanine <=> GMP. GMP + Diphosphate <=> Guanine + 5-Phospho-alpha-D-ribose 1-diphosphate (R01229, EC 2.4.2.8). Catalysed by hypoxanthine phosphoribosyltransferase: hpt (LMT64_05265).
* Xanthine <=> Xanthosine 5'-phosphate. Xanthosine 5'-phosphate + Diphosphate <=> Xanthine + 5-Phospho-alpha-D-ribose 1-diphosphate (R02142, EC 2.4.2.8). Catalysed by hypoxanthine phosphoribosyltransferase: hpt.
* Xanthosine 5'-phosphate <=> Xanthosine. Xanthosine 5'-phosphate + H2O <=> Xanthosine + Orthophosphate (R02719, EC 3.1.3.5). Catalysed by 5'-nucleotidase: LMT64_13815; 5'/3'-nucleotidase: surE.
* Xanthosine <=> Xanthine. Xanthosine + Orthophosphate <=> Xanthine + alpha-D-Ribose 1-phosphate (R02297, EC 2.4.2.1). Catalysed by purine-nucleoside phosphorylase: deoD.
* dGTP <=> dGMP. dGTP + H2O <=> dGMP + Diphosphate (R01855, EC 3.6.1.-). Catalysed by XTP/dITP diphosphohydrolase: rdgB (LMT64_09595).
* dGTP <=> Deoxyguanosine. dGTP + H2O <=> Deoxyguanosine + Triphosphate (R01856, EC 3.1.5.1). Catalysed by dGTPase: dgt (LMT64_07745).
* Deoxyguanosine <=> dGMP. dGMP + H2O <=> Deoxyguanosine + Orthophosphate (R01968, EC 3.1.3.5). Catalysed by 5'-nucleotidase: LMT64_13815; 5'/3'-nucleotidase: surE.
* Deoxyguanosine <=> Guanine. Deoxyguanosine + Orthophosphate <=> Guanine + 2-Deoxy-D-ribose 1-phosphate (R01969, EC 2.4.2.1). Catalysed by purine-nucleoside phosphorylase: deoD.
* Dihydrofolate <=> Folate. Dihydrofolate + NAD+ <=> Folate + NADH + H+ (R02235, EC 1.5.1.3). Catalysed by dihydrofolate reductase: LMT64_00235.
* Folate <=> Tetrahydrofolate. Tetrahydrofolate + 2 NAD+ <=> Folate + 2 NADH + 2 H+ (R00937, EC 1.5.1.3). Catalysed by dihydrofolate reductase: LMT64_00235.
* Folinic acid <=> 5,10-Methenyltetrahydrofolate. ATP + Folinic acid + H+ <=> ADP + Orthophosphate + 5,10-Methenyltetrahydrofolate (R02301, EC 6.3.3.2). Catalysed by 5-formyltetrahydrofolate cyclo-ligase: LMT64_09510.
* Tetrahydrofolate <=> 10-Formyltetrahydrofolate. L-Methionyl-tRNA + 10-Formyltetrahydrofolate <=> Tetrahydrofolate + N-Formylmethionyl-tRNA (R03940, EC 2.1.2.9). Catalysed by methionyl-tRNA formyltransferase: fmt (LMT64_07535).
* Tetrahydrofolate <=> 5,10-Methenyltetrahydrofolate. 5'-Phosphoribosylglycinamide + 5,10-Methenyltetrahydrofolate + H2O <=> 5'-Phosphoribosyl-N-formylglycinamide + Tetrahydrofolate (R04326, EC 2.1.2.2). Catalysed by phosphoribosylglycinamide formyltransferase 1: purN.
* Folate <=> Tetrahydrofolate. Tetrahydrofolate + 2 NADP+ <=> Folate + 2 NADPH + 2 H+ (R00940, EC 1.5.1.3). Catalysed by dihydrofolate reductase: LMT64_00235.
* Dihydrofolate <=> Folate. Dihydrofolate + NADP+ <=> Folate + NADPH + H+ (R02236, EC 1.5.1.3). Catalysed by dihydrofolate reductase: LMT64_00235.
* L-Methionine <=> Methanethiol. O-Acetyl-L-homoserine + Methanethiol <=> L-Methionine + Acetate (R00651, EC 2.5.1.49). Catalysed by O-acetylhomoserine (thiol)-lyase: LMT64_01215, LMT64_11620.
* Thiosulfate <=> Sulfite. Thiosulfate + Cyanide ion <=> Sulfite + Thiocyanate (R01931, EC 2.8.1.1). Catalysed by thiosulfate/3-mercaptopyruvate sulfurtransferase: LMT64_07675, LMT64_09610.
* Adenosine <=> Adenine. Adenosine + Orthophosphate <=> Adenine + alpha-D-Ribose 1-phosphate (R01561, EC 2.4.2.1). Catalysed by purine-nucleoside phosphorylase: deoD; purine-nucleoside/S-methyl-5'-thioadenosine phosphorylase / adenosine deaminase: LMT64_06120.
* dATP <=> dADP. dATP + Pyruvate <=> dADP + Phosphoenolpyruvate (R01138, EC 2.7.1.40). Catalysed by pyruvate kinase: LMT64_01300, pyk.
* dADP <=> dAMP. ATP + dAMP <=> ADP + dADP (R01547, EC 2.7.4.3). Catalysed by adenylate kinase: LMT64_00500.
* dAMP <=> Deoxyadenosine. dAMP + H2O <=> Deoxyadenosine + Orthophosphate (R02088, EC 3.1.3.5). Catalysed by 5'-nucleotidase: LMT64_13815; 5'/3'-nucleotidase: surE.
* Deoxyadenosine <=> Adenine. Deoxyadenosine + Orthophosphate <=> Adenine + 2-Deoxy-D-ribose 1-phosphate (R02557, EC 2.4.2.1). Catalysed by purine-nucleoside phosphorylase: deoD.
* Cob(I)yrinate a,c diamide <=> Adenosyl cobyrinate a,c diamide. Cob(I)yrinate a,c diamide + ATP <=> Adenosyl cobyrinate a,c diamide + Triphosphate (R05220, EC 2.5.1.17). Catalysed by cob(I)alamin adenosyltransferase: LMT64_04110; cob(I)alamin adenosyltransferase: cobO.
* Hypoxanthine <=> Deoxyinosine. Deoxyinosine + Orthophosphate <=> Hypoxanthine + 2-Deoxy-D-ribose 1-phosphate (R02748, EC 2.4.2.1). Catalysed by purine-nucleoside phosphorylase: deoD.
* IMP <=> Hypoxanthine. IMP + Diphosphate <=> Hypoxanthine + 5-Phospho-alpha-D-ribose 1-diphosphate (R01132, EC 2.4.2.8). Catalysed by hypoxanthine phosphoribosyltransferase: hpt.
* Dimethylallyl diphosphate <=> tRNA containing 6-isopentenyladenosine. Dimethylallyl diphosphate + tRNA adenine <=> Diphosphate + tRNA containing 6-isopentenyladenosine (R01122, EC 2.5.1.75). Catalysed by tRNA dimethylallyltransferase: miaA (LMT64_02820).
* 3-Methyl-2-oxobutanoic acid <=> L-Valine. L-Valine + H2O + NAD+ <=> 3-Methyl-2-oxobutanoic acid + Ammonia + NADH + H+ (R01434, EC 1.4.1.9). Catalysed by leucine dehydrogenase: LMT64_08935.
* 3-Methyl-2-oxobutanoic acid <=> [Dihydrolipoyllysine-residue (2-methylpropanoyl)transferase] S-(2-methylpropanoyl)dihydrolipoyllysine. 3-Methyl-2-oxobutanoic acid + Enzyme N6-(lipoyl)lysine <=> [Dihydrolipoyllysine-residue (2-methylpropanoyl)transferase] S-(2-methylpropanoyl)dihydrolipoyllysine + CO2 (R01701, EC 1.2.4.4). Catalysed by 2-oxoisovalerate dehydrogenase E1 component subunit alpha: LMT64_09985; 2-oxoisovalerate dehydrogenase E1 component subunit beta: LMT64_09990.
* 2-Oxobutanoate <=> 2-(alpha-Hydroxypropyl)thiamine diphosphate. 2-Oxobutanoate + Thiamin diphosphate <=> 2-(alpha-Hydroxypropyl)thiamine diphosphate + CO2 (R10996, EC 1.2.4.4). Catalysed by 2-oxoisovalerate dehydrogenase E1 component subunit alpha: LMT64_09985; 2-oxoisovalerate dehydrogenase E1 component subunit beta: LMT64_09990.
* 2-(alpha-Hydroxypropyl)thiamine diphosphate <=> Enzyme N6-(S-propyldihydrolipoyl)lysine. 2-(alpha-Hydroxypropyl)thiamine diphosphate + Enzyme N6-(lipoyl)lysine <=> Enzyme N6-(S-propyldihydrolipoyl)lysine + Thiamin diphosphate (R10997, EC 1.2.4.4). Catalysed by 2-oxoisovalerate dehydrogenase E1 component subunit alpha: LMT64_09985; 2-oxoisovalerate dehydrogenase E1 component subunit beta: LMT64_09990.
* (S)-3-Methyl-2-oxopentanoic acid <=> L-Isoleucine. L-Isoleucine + NAD+ + H2O <=> (S)-3-Methyl-2-oxopentanoic acid + Ammonia + NADH + H+ (R02196, EC 1.4.1.9). Catalysed by leucine dehydrogenase: LMT64_08935.
* (S)-3-Methyl-2-oxopentanoic acid <=> [Dihydrolipoyllysine-residue (2-methylpropanoyl)transferase] S-(2-methylbutanoyl)dihydrolipoyllysine. (S)-3-Methyl-2-oxopentanoic acid + Enzyme N6-(lipoyl)lysine <=> [Dihydrolipoyllysine-residue (2-methylpropanoyl)transferase] S-(2-methylbutanoyl)dihydrolipoyllysine + CO2 (R04225, EC 1.2.4.4). Catalysed by 2-oxoisovalerate dehydrogenase E1 component subunit alpha: LMT64_09985; 2-oxoisovalerate dehydrogenase E1 component subunit beta: LMT64_09990.
* (S)-2-Methylbutanoyl-CoA <=> [Dihydrolipoyllysine-residue (2-methylpropanoyl)transferase] S-(2-methylbutanoyl)dihydrolipoyllysine. (S)-2-Methylbutanoyl-CoA + Enzyme N6-(dihydrolipoyl)lysine <=> CoA + [Dihydrolipoyllysine-residue (2-methylpropanoyl)transferase] S-(2-methylbutanoyl)dihydrolipoyllysine (R03174, EC 2.3.1.168). Catalysed by 2-oxoisovalerate dehydrogenase E2 component (dihydrolipoyl transacylase): LMT64_09995.
* D-Fructose 1-phosphate <=> Glycerone phosphate. D-Fructose 1-phosphate <=> Glycerone phosphate + D-Glyceraldehyde (R02568, EC 4.1.2.13). Catalysed by fructose-bisphosphate aldolase, class II: fba.
* D-Fructose 1-phosphate <=> D-Fructose 1,6-bisphosphate. ATP + D-Fructose 1-phosphate <=> ADP + D-Fructose 1,6-bisphosphate (R13203, EC 2.7.1.56). Catalysed by 1-phosphofructokinase: pfkB (LMT64_11560).
* D-Fructose <=> D-Fructose 1-phosphate. Protein N(pi)-phospho-L-histidine + D-Fructose <=> Protein histidine + D-Fructose 1-phosphate (R03232, EC 2.7.1.202). Catalysed by fructose PTS system EIIBC or EIIC component: LMT64_11565.
* beta-D-Glucose <=> beta-D-Glucose 6-phosphate. Polyphosphate + beta-D-Glucose <=> Polyphosphate + beta-D-Glucose 6-phosphate (R02187, EC 2.7.1.63). Catalysed by polyphosphate glucokinase: LMT64_05945.
* alpha-D-Glucose <=> Dextrin. Dextrin + H2O <=> D-Glucose + Dextrin (R01791, EC 3.2.1.3). Catalysed by glucoamylase: LMT64_05220.
* alpha-D-Glucose 6-phosphate <=> alpha-D-Glucose. Protein N(pi)-phospho-L-histidine + D-Glucose <=> Protein histidine + alpha-D-Glucose 6-phosphate (R02738, EC 2.7.1.199). Catalysed by glucose PTS system EIICBA or EIICB component: ptsG (LMT64_12170).
* CTP <=> CMP. CTP + H2O <=> CMP + Diphosphate (R00515, EC 3.6.1.-). Catalysed by nucleoside triphosphate pyrophosphatase: LMT64_02925.
* CMP <=> Cytidine. CMP + H2O <=> Cytidine + Orthophosphate (R00511, EC 3.1.3.5). Catalysed by 5'-nucleotidase: LMT64_13815; 5'/3'-nucleotidase: surE.
* Cytidine <=> Uridine. Cytidine + H2O <=> Uridine + Ammonia (R01878, EC 3.5.4.5). Catalysed by cytidine deaminase: cdd (LMT64_00210).
* Cytidine <=> Cytosine. Cytidine + Orthophosphate <=> Cytosine + alpha-D-Ribose 1-phosphate (R02296, EC 2.4.2.2). Catalysed by pyrimidine-nucleoside phosphorylase: LMT64_06735.
* CDP <=> CMP. ATP + CMP <=> ADP + CDP (R00512, EC 2.7.4.25). Catalysed by CMP/dCMP kinase: cmk (LMT64_09210).
* dUDP <=> dUMP. ATP + dUMP <=> ADP + dUDP (R02098, EC 2.7.4.9). Catalysed by dTMP kinase: tmk.
* dUMP <=> dCMP. dCMP + H2O <=> dUMP + Ammonia (R01663, EC 3.5.4.12). Catalysed by dCMP deaminase: LMT64_00230.
* L-Serine <=> Dehydroalanine. L-Serine <=> Dehydroalanine + H2O (R00590, EC 4.3.1.17). Catalysed by L-serine dehydratase: sdaAA, sdaAB.
* L-Serine <=> 5,10-Methylenetetrahydromethanopterin. L-Serine + 5,6,7,8-Tetrahydromethanopterin <=> 5,10-Methylenetetrahydromethanopterin + Glycine + H2O (R09099, EC 2.1.2.1). Catalysed by glycine hydroxymethyltransferase: LMT64_06440.
* Uroporphyrinogen I <=> Coproporphyrinogen I. Uroporphyrinogen I <=> Coproporphyrinogen I + 4 CO2 (R04972, EC 4.1.1.37). Catalysed by uroporphyrinogen decarboxylase: hemE.
* Protoporphyrin <=> Magnesium protoporphyrin. ATP + Protoporphyrin + Magnesium cation + H2O <=> ADP + Orthophosphate + Magnesium protoporphyrin + 2 H+ (R03877, EC 6.6.1.1). Catalysed by magnesium chelatase subunit I: LMT64_10520.
* Heme <=> Heme O. Heme + H2O + trans,trans-Farnesyl diphosphate <=> Heme O + Diphosphate (R07411, EC 2.5.1.141). Catalysed by heme o synthase: LMT64_08215.
* Heme O <=> Heme A. Heme O + H2O + 2 Acceptor <=> Heme A + 2 Reduced acceptor (R07412, EC 1.17.99.9). Catalysed by heme a synthase: LMT64_08220.
* Hydroxyproline <=> L-1-Pyrroline-3-hydroxy-5-carboxylate. Hydroxyproline + NAD+ <=> L-1-Pyrroline-3-hydroxy-5-carboxylate + NADH + H+ (R03291, EC 1.5.1.2). Catalysed by pyrroline-5-carboxylate reductase: proC.
* Hydroxyproline <=> L-1-Pyrroline-3-hydroxy-5-carboxylate. Hydroxyproline + NADP+ <=> L-1-Pyrroline-3-hydroxy-5-carboxylate + NADPH + H+ (R03293, EC 1.5.1.2). Catalysed by pyrroline-5-carboxylate reductase: proC.
* alpha-D-Ribose 1-phosphate <=> D-Ribose 5-phosphate (R01057, EC 5.4.2.2, 5.4.2.7). Catalysed by phosphoglucomutase: pgm; phosphopentomutase: LMT64_08255.
* UMP <=> UTP. UTP + H2O <=> UMP + Diphosphate (R00662, EC 3.6.1.-). Catalysed by nucleoside triphosphate pyrophosphatase: LMT64_02925.
* UMP <=> Uridine. UMP + H2O <=> Uridine + Orthophosphate (R00963, EC 3.1.3.5). Catalysed by 5'-nucleotidase: LMT64_13815; 5'/3'-nucleotidase: surE.
* UMP <=> Uracil. UMP + Diphosphate <=> Uracil + 5-Phospho-alpha-D-ribose 1-diphosphate (R00966, EC 2.4.2.9). Catalysed by uracil phosphoribosyltransferase: upp (LMT64_04130); pyrimidine operon attenuation protein / uracil phosphoribosyltransferase: pyrR (LMT64_01605).
* Thiamin diphosphate <=> Thiamin monophosphate. Thiamin diphosphate + H2O <=> Thiamin monophosphate + Orthophosphate (R00615, EC 3.6.1.-). Catalysed by ribosome biogenesis GTPase / thiamine phosphate phosphatase: rsgA.
* Thiamin diphosphate <=> Thiamin triphosphate. Thiamin diphosphate + ADP <=> Thiamin triphosphate + AMP (R11319, EC 2.7.4.3). Catalysed by adenylate kinase: LMT64_00500.
* Inositol 1-phosphate <=> myo-Inositol. Inositol 1-phosphate + H2O <=> myo-Inositol + Orthophosphate (R01185, EC 3.1.3.25). Catalysed by myo-inositol-1(or 4)-monophosphatase: LMT64_04465.
* 2-Polyprenyl-6-methoxy-1,4-benzoquinone <=> 2-Polyprenyl-3-methyl-6-methoxy-1,4-benzoquinone. 2-Polyprenyl-6-methoxy-1,4-benzoquinone + S-Adenosyl-L-methionine <=> 2-Polyprenyl-3-methyl-6-methoxy-1,4-benzoquinone + S-Adenosyl-L-homocysteine (R08774). Catalysed by demethylmenaquinone methyltransferase / 2-methoxy-6-polyprenyl-1,4-benzoquinol methylase: ubiE.
* meso-2,6-Diaminoheptanedioate <=> UDP-N-acetylmuramoyl-L-alanyl-gamma-D-glutamyl-meso-2,6-diaminopimelate. ATP + UDP-N-acetylmuramoyl-L-alanyl-D-glutamate + meso-2,6-Diaminoheptanedioate <=> ADP + Orthophosphate + UDP-N-acetylmuramoyl-L-alanyl-gamma-D-glutamyl-meso-2,6-diaminopimelate (R02788, EC 6.3.2.13). Catalysed by UDP-N-acetylmuramoyl-L-alanyl-D-glutamate--2,6-diaminopimelate ligase: LMT64_10585, murE (LMT64_11030).
* UDP-N-acetylmuramoyl-L-alanyl-gamma-D-glutamyl-meso-2,6-diaminopimelate <=> UDP-N-acetylmuramoyl-L-alanyl-D-glutamyl-6-carboxy-L-lysyl-D-alanyl-D-alanine. ATP + UDP-N-acetylmuramoyl-L-alanyl-gamma-D-glutamyl-meso-2,6-diaminopimelate + D-Alanyl-D-alanine <=> ADP + Orthophosphate + UDP-N-acetylmuramoyl-L-alanyl-D-glutamyl-6-carboxy-L-lysyl-D-alanyl-D-alanine (R04617, EC 6.3.2.10). Catalysed by UDP-N-acetylmuramoyl-tripeptide--D-alanyl-D-alanine ligase: murF (LMT64_02890).
* UDP-N-acetylmuramoyl-L-alanyl-D-glutamyl-6-carboxy-L-lysyl-D-alanyl-D-alanine <=> Undecaprenyl-diphospho-N-acetylmuramoyl-L-alanyl-D-glutamyl-meso-2,6-diaminopimeloyl-D-alanyl-D-alanine. UDP-N-acetylmuramoyl-L-alanyl-D-glutamyl-6-carboxy-L-lysyl-D-alanyl-D-alanine + di-trans,poly-cis-Undecaprenyl phosphate <=> UMP + Undecaprenyl-diphospho-N-acetylmuramoyl-L-alanyl-D-glutamyl-meso-2,6-diaminopimeloyl-D-alanyl-D-alanine (R05630, EC 2.7.8.13). Catalysed by phospho-N-acetylmuramoyl-pentapeptide-transferase: mraY (LMT64_05105).
* Undecaprenyl-diphospho-N-acetylmuramoyl-L-alanyl-D-glutamyl-meso-2,6-diaminopimeloyl-D-alanyl-D-alanine <=> Undecaprenyl-diphospho-N-acetylmuramoyl-(N-acetylglucosamine)-L-alanyl-D-glutamyl-meso-2,6-diaminopimeloyl-D-alanyl-D-alanine. Undecaprenyl-diphospho-N-acetylmuramoyl-L-alanyl-D-glutamyl-meso-2,6-diaminopimeloyl-D-alanyl-D-alanine + UDP-N-acetyl-alpha-D-glucosamine <=> Undecaprenyl-diphospho-N-acetylmuramoyl-(N-acetylglucosamine)-L-alanyl-D-glutamyl-meso-2,6-diaminopimeloyl-D-alanyl-D-alanine + UDP (R05032, EC 2.4.1.227). Catalysed by UDP-N-acetylglucosamine--N-acetylmuramyl-(pentapeptide) pyrophosphoryl-undecaprenol N-acetylglucosamine transferase: murG (LMT64_08370).
* Cellobiose <=> D-Glucose. Cellobiose + H2O <=> 2 D-Glucose (R00306, EC 3.2.1.21). Catalysed by beta-glucosidase: LMT64_11650.
* Cellodextrin <=> Cellobiose. Cellodextrin + (n-2) H2O <=> (n-2) D-Glucose + Cellobiose (R02887, EC 3.2.1.21). Catalysed by beta-glucosidase: LMT64_11650.
* beta-D-Glucoside <=> D-Glucose. beta-D-Glucoside + H2O <=> D-Glucose + ROH (R03527, EC 3.2.1.21). Catalysed by beta-glucosidase: LMT64_11650.
* 2,5-Dioxopentanoate <=> 2-Oxoglutarate. 2,5-Dioxopentanoate + NAD+ + H2O <=> 2-Oxoglutarate + NADH + H+ (R11768, EC 1.2.1.-). Catalysed by alpha-ketoglutaric semialdehyde dehydrogenase: LMT64_12080.
* (Indol-3-yl)acetamide <=> Indole-3-acetate. (Indol-3-yl)acetamide + H2O <=> Indole-3-acetate + Ammonia (R03096, EC 3.5.1.4). Catalysed by amidase: LMT64_04755, LMT64_04985.
* L-Formylkynurenine <=> Formylanthranilate. L-Formylkynurenine + H2O <=> Formylanthranilate + L-Alanine (R03936, EC 3.7.1.3). Catalysed by kynureninase: kynU.
* Formylanthranilate <=> Anthranilate. Formylanthranilate + H2O <=> Formate + Anthranilate (R00988, EC 3.5.1.9). Catalysed by arylformamidase: LMT64_12215.
* Anthranilate <=> L-Kynurenine. L-Kynurenine + H2O <=> Anthranilate + L-Alanine (R00987, EC 3.7.1.3). Catalysed by kynureninase: kynU.
* 3-Hydroxyanthranilate <=> Cinnavalininate. 2 3-Hydroxyanthranilate + 4 Oxygen <=> Cinnavalininate + 2 Superoxide + 2 Hydrogen peroxide + 2 H+ (R02670, EC 1.11.1.6). Catalysed by catalase: katA (LMT64_11790), LMT64_11955.
* Nicotinate D-ribonucleotide <=> Nicotinate. Nicotinate D-ribonucleotide + Diphosphate + ADP + Orthophosphate <=> Nicotinate + 5-Phospho-alpha-D-ribose 1-diphosphate + ATP + H2O + H+ (R01724, EC 6.3.4.21). Catalysed by nicotinate phosphoribosyltransferase: LMT64_03340.
* Nicotinate D-ribonucleotide <=> Deamino-NAD+. Deamino-NAD+ + H2O <=> AMP + Nicotinate D-ribonucleotide (R03004, EC 3.6.1.22). Catalysed by NAD+ diphosphatase: nudC (LMT64_11310).
* Nicotinate D-ribonucleotide <=> Nicotinate D-ribonucleoside. Nicotinate D-ribonucleotide + H2O <=> Nicotinate D-ribonucleoside + Orthophosphate (R03346, EC 3.1.3.5). Catalysed by 5'-nucleotidase: LMT64_13815; 5'/3'-nucleotidase: surE.
* Nicotinate D-ribonucleoside <=> Nicotinate. Nicotinate D-ribonucleoside + Orthophosphate <=> Nicotinate + alpha-D-Ribose 1-phosphate + H+ (R02295, EC 2.4.2.1). Catalysed by purine-nucleoside phosphorylase: deoD.
* NAD+ <=> Nicotinamide. NAD+ + Histone N6-acetyl-L-lysine + H2O <=> Nicotinamide + Histone-L-lysine + O-Acetyl-ADP-ribose + H+ (R10633, EC 2.3.1.286). Catalysed by NAD-dependent protein deacetylase/lipoamidase: LMT64_05420.
* NAD+ <=> Nicotinamide. NAD+ + Protein N6-acetyl-L-lysine + H2O <=> Nicotinamide + Protein lysine + O-Acetyl-ADP-ribose + H+ (R10634, EC 2.3.1.286). Catalysed by NAD-dependent protein deacetylase/lipoamidase: LMT64_05420.
* dGDP <=> dGTP. dGTP + Pyruvate <=> dGDP + Phosphoenolpyruvate (R01858, EC 2.7.1.40). Catalysed by pyruvate kinase: LMT64_01300, pyk.
* dGDP <=> dGMP. ATP + dGMP <=> ADP + dGDP (R02090, EC 2.7.4.8). Catalysed by guanylate kinase: gmk.
* dCDP <=> dCMP. ATP + dCMP <=> ADP + dCDP (R01665, EC 2.7.4.25). Catalysed by CMP/dCMP kinase: cmk.
* 4-Methyl-2-oxopentanoate <=> L-Leucine. L-Leucine + H2O + NAD+ <=> 4-Methyl-2-oxopentanoate + Ammonia + NADH + H+ (R01088, EC 1.4.1.9). Catalysed by leucine dehydrogenase: LMT64_08935.
* Links Enzyme N6-(lipoyl)lysine + 4-Methyl-2-oxopentanoate and [Dihydrolipoyllysine-residue (2-methylpropanoyl)transferase] S-(3-methylbutanoyl)dihydrolipoyllysine. 4-Methyl-2-oxopentanoate + Enzyme N6-(lipoyl)lysine <=> [Dihydrolipoyllysine-residue (2-methylpropanoyl)transferase] S-(3-methylbutanoyl)dihydrolipoyllysine + CO2 (R01702, EC 1.2.4.4). Catalysed by 2-oxoisovalerate dehydrogenase E1 component subunit alpha: LMT64_09985; 2-oxoisovalerate dehydrogenase E1 component subunit beta: LMT64_09990.
* L-Alanine <=> Pyruvate. L-Alanine + NAD+ + H2O <=> Pyruvate + Ammonia + NADH + H+ (R00396, EC 1.4.1.1). Catalysed by alanine dehydrogenase: ald (LMT64_03055).
* L-Alanine <=> D-Alanine (R00401, EC 5.1.1.1). Catalysed by alanine racemase: alr (LMT64_03110).
* 2,3-Dihydroxytoluene <=> 2-Hydroxy-6-keto-2,4-heptadienoate. 2,3-Dihydroxytoluene + Oxygen <=> 2-Hydroxy-6-keto-2,4-heptadienoate (R04089, EC 1.13.11.2). Catalysed by catechol 2,3-dioxygenase: LMT64_03085.
* Formate <=> CO2. Formate + NAD+ <=> H+ + CO2 + NADH (R00519, EC 1.17.1.9). Catalysed by formate dehydrogenase major subunit: fdhF (LMT64_10960).
* N(omega)-Hydroxyarginine <=> Nitric oxide. 2 N(omega)-Hydroxyarginine + Reduced flavodoxin + 2 Oxygen <=> 2 L-Citrulline + 2 Nitric oxide + Oxidized flavodoxin + 2 H2O (R11713, EC 1.14.14.47). Catalysed by nitric-oxide synthase, bacterial: LMT64_01325.
* 4-Guanidinobutanamide <=> 4-Guanidinobutanoate. 4-Guanidinobutanamide + H2O <=> 4-Guanidinobutanoate + Ammonia (R03180, EC 3.5.1.4). Catalysed by amidase: LMT64_04755, LMT64_04985.
* L-Arginine <=> N(omega)-Hydroxyarginine. 2 L-Arginine + 2 Reduced flavodoxin + 2 Oxygen <=> 2 N(omega)-Hydroxyarginine + 2 Oxidized flavodoxin + 2 H2O (R11712, EC 1.14.14.47). Catalysed by nitric-oxide synthase, bacterial: LMT64_01325.
* L-Citrulline <=> L-Arginine. 2 L-Arginine + 3 Reduced flavodoxin + 4 Oxygen <=> 2 L-Citrulline + 2 Nitric oxide + 3 Oxidized flavodoxin + 4 H2O (R11711, EC 1.14.14.47). Catalysed by nitric-oxide synthase, bacterial: LMT64_01325.
* Indole <=> L-Tryptophan. L-Serine + Indole <=> L-Tryptophan + H2O (R00674, EC 4.2.1.20). Catalysed by tryptophan synthase alpha chain: trpA; tryptophan synthase beta chain: trpB.
* Pyridoxal phosphate <=> Pyridoxamine phosphate. Pyridoxamine phosphate + H2O + Oxygen <=> Pyridoxal phosphate + Ammonia + Hydrogen peroxide (R00277, EC 1.4.3.5). Catalysed by pyridoxamine 5'-phosphate oxidase: pdxH.
* Pyridoxamine phosphate <=> Pyridoxamine. ATP + Pyridoxamine <=> ADP + Pyridoxamine phosphate (R02493, EC 2.7.1.35). Catalysed by pyridoxine kinase: pdxY.
* D-Gluconic acid <=> D-Glucono-1,5-lactone. D-Glucono-1,5-lactone + H2O <=> D-Gluconic acid (R01519, EC 3.1.1.17). Catalysed by gluconolactonase: LMT64_08155.
* Tryptamine <=> Indole-3-acetaldehyde. Tryptamine + H2O + Oxygen <=> Indole-3-acetaldehyde + Ammonia + Hydrogen peroxide (R02173, EC 1.4.3.4). Catalysed by monoamine oxidase: LMT64_11460.
* Thymine <=> Thymidine. Thymidine + Orthophosphate <=> Thymine + 2-Deoxy-D-ribose 1-phosphate (R01570, EC 2.4.2.2). Catalysed by pyrimidine-nucleoside phosphorylase: LMT64_06735.
* Thymidine <=> dTMP. ATP + Thymidine <=> ADP + dTMP (R01567, EC 2.7.1.21). Catalysed by thymidine kinase: LMT64_12490.
* dTTP <=> dTMP. dTTP + H2O <=> dTMP + Diphosphate (R11323, EC 3.6.1.-). Catalysed by nucleoside triphosphate pyrophosphatase: LMT64_02925.
* Thymidine <=> dTMP. dTMP + H2O <=> Thymidine + Orthophosphate (R01569, EC 3.1.3.5). Catalysed by 5'-nucleotidase: LMT64_13815; 5'/3'-nucleotidase: surE.
* 3-Hydroxypimeloyl-CoA <=> 3-Oxopimeloyl-CoA. 3-Hydroxypimeloyl-CoA + NAD+ <=> 3-Oxopimeloyl-CoA + NADH + H+ (R05305, EC 1.1.1.35). Catalysed by 3-hydroxyacyl-CoA dehydrogenase: LMT64_00715.
